superpathway of histidine, purine, and pyrimidine biosynthesis in an organism or community that the file does not name
Subsystem of Esicyc (sthiele/pyasp), a genome-scale metabolic model of an organism or community that the file does not name. It holds 9 reactions.
The model file names no subsystems; reactions are grouped by the subsystem or pathway that their identifiers have in BiGG, VMH, KEGG or MetaCyc, so a group may be only a fragment of its pathway.

reaction | equation | compartment | EC | gene rule | PMID
Carbamoyl-phosphate:L-aspartate carbamoyltransferase | L-aspartate: C4H6NO4 + carbamoyl-phosphate: CH2NO5P <-> H+: H + N-carbamoyl-L-aspartate: C5H6N2O5 + phosphate: HO4P | CCO-CYTOSOL | - | - | -
(S)-Dihydroorotate amidohydrolase | H+: H + N-carbamoyl-L-aspartate: C5H6N2O5 <-> (S)-dihydroorotate: C5H5N2O4 + H2O: H2O | CCO-CYTOSOL | - | - | -
dihydoorotic acid dehydrogenase (quinone8) | a quinone: + (S)-dihydroorotate: C5H5N2O4 <-> orotate: C5H3N2O4 + a quinol: | CCO-CYTOSOL | - | - | -
dihydoorotic acid dehydrogenase (quinone8) | (S)-dihydroorotate: C5H5N2O4 + a quinone: <-> a quinol: + orotate: C5H3N2O4 | CCO-CYTOSOL | - | - | -
Orotidine-5'-phosphate:pyrophosphate phosphoribosyltransferase | 5-phospho-alpha-D-ribose 1-diphosphate: C5H8O14P3 + orotate: C5H3N2O4 <-> orotidine-5'-phosphate: C10H10N2O11P + diphosphate: HO7P2 | CCO-CYTOSOL | - | - | -
Orotidine-5'-phosphate carboxy-lyase | H+: H + orotidine-5'-phosphate: C10H10N2O11P <-> CO2: CO2 + uridine-5'-phosphate: C9H11N2O9P | CCO-CYTOSOL | - | - | -
UTP:ammonia ligase(ADP-forming) | ATP: C10H13N5O13P3 + UTP: C9H11N2O15P3 + L-glutamine: C5H10N2O3 + H2O: H2O <-> 3 H+: H + ADP: C10H12N5O10P2 + phosphate: HO4P + CTP: C9H12N3O14P3 + L-glutamate: C5H8NO4 | CCO-CYTOSOL | - | - | -
ATP:nucleoside-diphosphate phosphatransferase | UDP: C9H11N2O12P2 + ATP: C10H13N5O13P3 <-> H+: H + UTP: C9H11N2O15P3 + ADP: C10H12N5O10P2 | CCO-CYTOSOL | - | - | -
ATP:D-ribose-5-phosphate pyrophosphotransferase | ATP: C10H13N5O13P3 + D-ribose-5-phosphate: C5H9O8P <-> 2 H+: H + 5-phospho-alpha-D-ribose 1-diphosphate: C5H8O14P3 + AMP: C10H12N5O7P | CCO-CYTOSOL | - | - | -